Model Exported from COBRA Toolbox (emilpaulitz/PCM): Selenocompound metabolism
Organism: an organism or community that the file does not name
15 reactions and 10 genes.

- Selenate [cytosol] <-> Selenate [chloroplast]. Diffusion of selenate (analogously to SO4), no gene assigned.
- Adenosine 5-triphosphate + H+, proton + Selenate -> Diphosphate, Pyrophosphate + Adenylyl selenate in the chloroplast. ATP:selenate adenylyltransferase (EC 2.7.7.4), encoded by At1g19920 or At3g22890 or At4g14680 or At5g43780. KEGG R04929; MetaNetX MNXR188836. Imported from aragem model, gpr from Uniprot
- 3 NADPH + 5 H+, proton + Selenite -> 3 H2O, water + 3 NADP+ + Hydrogen selenide in the chloroplast. hydrogen selenide:NADP+ oxidoreductase (EC 1.8.1.9), encoded by ATKyr_1_2G42070. KEGG R03596; MetaNetX MNXR108282.
- 3 H2O, water + 6 Oxidized ferredoxin + Hydrogen selenide <-> 8 H+, proton + 6 Reduced ferredoxin + Selenite in the chloroplast. Hydrogen-sulfide:ferredoxin oxidoreductase (EC 1.8.7.1), encoded by ATKyr_1_5G13370. KEGG R03600; MetaNetX MNXR104324.
- NADH + H+, proton + L-Selenocysteine <-> NAD+ + L-Alanine + Hydrogen selenide in the chloroplast. L-selenocysteine selenide-lyase (L-alanine-forming) (EC 4.4.1.16), encoded by ATKyr_1_1G17320. KEGG R03599; MetaNetX MNXR148253.
- O-Acetyl-L-serine + Hydrogen selenide -> Acetate + H+, proton + L-Selenocysteine in the chloroplast. O3-Acetyl-L-serine acetate-lyase (adding hydrogen sulfide) (EC 2.5.1.47), encoded by ATKyr_1_2G44150. KEGG R03601; MetaNetX MNXR152862.
- S-Adenosylmethionine + L-Selenocysteine <-> Adenosylhomocysteine + H+, proton + Se-Methyl-L-selenocysteine in the chloroplast. S-adenosyl-L-methionine:thiol S-methyltransferase (EC 2.1.1.9), no gene assigned. KEGG R04931; MetaNetX MNXR195790.
- S-Adenosylmethionine + Methaneselenol <-> Adenosylhomocysteine + H+, proton + Dimethyl selenide in the chloroplast. S-adenosyl-L-methionine:methaneselenol Se-methyltransferase (EC 2.1.1.-), no gene assigned. KEGG R09369; MetaNetX MNXR112797.
- H2O, water + Se-Methyl-L-selenocysteine -> Ammonia + Pyruvate + Methaneselenol in the chloroplast. Se-methyl-L-selenocysteine methaneselenol-lyase (deaminating; pyruvate-forming) (EC 4.4.1.1, 4.4.1.13), encoded by At3g57050. KEGG R09366; MetaNetX MNXR191358.
- O-Phosphohomoserine + L-Selenocysteine -> Orthophosphate + L-Selenocystathionine in the chloroplast. plant cystathionine gamma-synthase (EC 2.5.1.48), encoded by At3g01120.
- H2O, water + L-Selenocystathionine -> Ammonia + Pyruvate + Selenohomocysteine in the chloroplast. selenocystathionine L-homocysteine-lyase (deaminating) (EC 4.4.1.13), encoded by At3g57050. KEGG R04941; MetaNetX MNXR104316.
- Selenohomocysteine [chloroplast] -> Selenohomocysteine [cytosol]. Transport of Selenohomocysteine, no gene assigned.
Boundary reactions, cytosol, both ways: Selenate.
Boundary reactions, cytosol, leaves the system: Selenohomocysteine.
Boundary reactions, chloroplast, leaves the system: Dimethyl selenide.

Genes: ATKyr_1_2G42070, ATKyr_1_5G13370, ATKyr_1_2G44150, ATKyr_1_1G17320, At1g19920, At3g22890, At4g14680, At5g43780, At3g57050, At3g01120